Achromobacter xylosoxidans HH1101_G1394 (cristalzucsd/Achromobacter_xylosoxidans): Amino Acid Metabolism
Organism: Achromobacter xylosoxidans
4 reactions.
The model file names no subsystems; reactions are grouped by the subsystem or pathway that their identifiers have in BiGG, VMH, KEGG or MetaCyc, so a group may be only a fragment of its pathway.

reaction | equation | compartment | EC | gene rule | PMID
AMPEP8: Aminopeptidase | H2O + Gly glu L <-> L-Glutamate + Glycine | cytoplasm | - | - | -
AMPEP12: Aminopeptidase | H2O + Gly asn L <-> Glycine + L-Asparagine | cytoplasm | - | - | -
AMPEP11: Aminopeptidase | H2O + Gly pro L -> Glycine + L-Proline | cytoplasm | - | - | -
AMPEP13: Aminopeptidase | H2O + Ala L asp L <-> L-Aspartate + L-Alanine | cytoplasm | - | - | -